One subsystem of EhellemATCC50504 (maureencarey/paradigm), a genome-scale metabolic model of an organism or community that the file does not name: 4 reactions.
The model file names no subsystems; reactions are grouped by the subsystem or pathway that their identifiers have in BiGG, VMH, KEGG or MetaCyc, so a group may be only a fragment of its pathway.

- CO2 + CoA + Ferredoxin (reduced form 4:2) + H+ + Methylcorrinoid iron sulfur protein -> Acetyl-CoA + Corrinoid Iron sulfur protein + Ferredoxin (oxidized form 4:2) + H2O in the cytosol. CODH/Acetyl-CoA synthase (Wood-Ljundahl), no gene assigned.
- 5-Methyltetrahydrofolate + Corrinoid Iron sulfur protein -> Methylcorrinoid iron sulfur protein + 5,6,7,8-Tetrahydrofolate in the cytosol. Methyltetrahydrofolate:corrinoid/iron-sulfur protein methyltransferase (MeTr), no gene assigned.
- Ferredoxin (oxidized form 4:2) + H+ + 5,10-Methylenetetrahydrofolate + 2 NADH -> 5-Methyltetrahydrofolate + Ferredoxin (reduced form 4:2) + 2 NAD+ in the cytosol. 5,10-methylenetetrahydrofolate reductase (Ferredoxin) Electron bifurcating, no gene assigned.
- CO2 + Ferredoxin (reduced form 4:2) + H+ -> Ferredoxin (oxidized form 4:2) + Formate in the cytosol. Formate Dehydrogenase(Ferredoxin dependent), no gene assigned.

Subsystem: Wood Ljungadhl Pathway